# Fatty acid metabolism - Robiginitalea rubriflava IMCC43444
KEGG pathway rrv01212
Organism: Robiginitalea rubriflava IMCC43444
The steps and any description are KEGG's general ones. This genome's genes are matched to them by orthology.
Only part of this genome's gene assignments is listed here.
Class: Pathway map

## Reactions
* Acetyl-[acyl-carrier protein] + Malonyl-[acyl-carrier protein] => Acetoacetyl-[acp]. Acetyl-[acyl-carrier protein] + Malonyl-[acyl-carrier protein] <=> Acetoacetyl-[acp] + CO2 + Acyl-carrier protein (R04355, EC 2.3.1.179). Catalysed by 3-oxoacyl-[acyl-carrier-protein] synthase II: fabF (ACT6NU_06905).
* Butyryl-[acp] + Malonyl-[acyl-carrier protein] => 3-Oxohexanoyl-[acp]. Butyryl-[acp] + Malonyl-[acyl-carrier protein] <=> 3-Oxohexanoyl-[acp] + CO2 + Acyl-carrier protein (R04952, EC 2.3.1.179). Catalysed by 3-oxoacyl-[acyl-carrier-protein] synthase II: fabF.
* Hexanoyl-[acp] + Malonyl-[acyl-carrier protein] => 3-Oxooctanoyl-[acp]. Hexanoyl-[acp] + Malonyl-[acyl-carrier protein] <=> 3-Oxooctanoyl-[acp] + CO2 + Acyl-carrier protein (R04957, EC 2.3.1.179). Catalysed by 3-oxoacyl-[acyl-carrier-protein] synthase II: fabF.
* Octanoyl-[acp] + Malonyl-[acyl-carrier protein] => 3-Oxodecanoyl-[acp]. Octanoyl-[acp] + Malonyl-[acyl-carrier protein] <=> 3-Oxodecanoyl-[acp] + CO2 + Acyl-carrier protein (R04960, EC 2.3.1.179). Catalysed by 3-oxoacyl-[acyl-carrier-protein] synthase II: fabF.
* Decanoyl-[acp] + Malonyl-[acyl-carrier protein] => 3-Oxododecanoyl-[acp]. Decanoyl-[acp] + Malonyl-[acyl-carrier protein] <=> 3-Oxododecanoyl-[acp] + CO2 + Acyl-carrier protein (R04963, EC 2.3.1.179). Catalysed by 3-oxoacyl-[acyl-carrier-protein] synthase II: fabF.
* Dodecanoyl-[acyl-carrier protein] + Malonyl-[acyl-carrier protein] => 3-Oxotetradecanoyl-[acp]. Dodecanoyl-[acyl-carrier protein] + Malonyl-[acyl-carrier protein] <=> 3-Oxotetradecanoyl-[acp] + CO2 + Acyl-carrier protein (R04726, EC 2.3.1.179). Catalysed by 3-oxoacyl-[acyl-carrier-protein] synthase II: fabF.
* Tetradecanoyl-[acp] + Malonyl-[acyl-carrier protein] => 3-Oxohexadecanoyl-[acp]. Tetradecanoyl-[acp] + Malonyl-[acyl-carrier protein] <=> 3-Oxohexadecanoyl-[acp] + CO2 + Acyl-carrier protein (R04968, EC 2.3.1.179). Catalysed by 3-oxoacyl-[acyl-carrier-protein] synthase II: fabF.
* Acetyl-CoA => Malonyl-CoA. ATP + Acetyl-CoA + HCO3- <=> ADP + Orthophosphate + Malonyl-CoA (R00742, EC 6.4.1.2). Catalysed by acetyl-CoA carboxylase, biotin carboxylase subunit: accC (ACT6NU_06735); acetyl-CoA carboxylase carboxyl transferase subunit beta: accD (ACT6NU_02215).
* Hexadecanoyl-[acp] => 3-Oxostearoyl-[acp]. Hexadecanoyl-[acp] + Malonyl-[acyl-carrier protein] <=> 3-Oxostearoyl-[acp] + Acyl-carrier protein + CO2 (R07762, EC 2.3.1.179). Catalysed by 3-oxoacyl-[acyl-carrier-protein] synthase II: fabF.
